1196159.3 (emmamglass/PATHGENN): Glycerolipid metabolism
Organism: Listeria monocytogenes serotype 4b str. 81-0558
6 reactions and 18 genes.
The model file names no subsystems; reactions are grouped by the subsystem or pathway that their identifiers have in BiGG, VMH, KEGG or MetaCyc, so a group may be only a fragment of its pathway.
Identifiers like lmo:lmo0927 are KEGG genes, often of other species, which seem to stand in for this genome's matching genes.

reaction | equation | compartment | EC | gene rule | PMID
Phosphatidylglycerol:Membrane-Derived-Oligosaccharide-D-Glucose Glycerophosphotransferase | Phosphatidylglycerol + Diglucosyl-diacylglycerol <-> Glycerophosphoglycoglycerolipid + 1,2-Diacyl-sn-glycerol | cytosol | 2.7.8.20 | lmo:lmo0927 or orn:DV701_17895 or coh:EAV92_22245 | -
ATP:1,2-diacylglycerol 3-phosphotransferase | 1,2-Diacyl-sn-glycerol + ATP <-> ADP + H+ + 1,2-diacyl-sn-glycerol 3-phosphate | cytosol | 2.7.1.107 | apr:Apre_0330 or bmur:ABE28_001040 or bcy:Bcer98_0300 or bcn:Bcen_1660 or lmf:LMOf2365_1778 | -
UDPglucose:1,2-diacylglycerol 3-D-glucosyltransferase | UDP-glucose + 1,2-Diacyl-sn-glycerol <-> Glcbeta1->3acyl2Gro + UDP | cytosol | 2.4.1.157, 2.4.1.336 | gob:Gobs_4704 | -
Monoacylglycerol Acylhydrolase | Glyceride + H2O <-> Carboxylic acid + H+ + Glycerol | cytosol | 3.1.1.23, 3.1.1.79 | ddh:Desde_0378 or ttz:FHG85_12130 or spik:EXU85_12640 or nwa:Nwat_1245 or thb:N186_08475 | -
ATP:glycerol 3-phosphotransferase | Glycerol + ATP <-> ADP + H+ + Glycerol-3-phosphate | cytosol | 2.7.1.30 | lmf:LMOf2365_1055 or lmf:LMOf2365_1557 | -
Glycerol:Nad+ 2-Oxidoreductase | NAD + Glycerol <-> NADH + H+ + Glycerone | cytosol | 1.1.1.6 | lmo:lmo0344 or cbut:ATN24_08780 | -